A KEGG organism pathway
Organism: Gavia stellata (red-throated loon) (Eukaryotes > Animals > Birds > other Neoaves)
The steps and any description are KEGG's general ones. This genome's genes are matched to them by orthology.
Only part of this genome's gene assignments is listed here. (part 2 of 11)

## Reaction sequence 7
Step 5: Inosine <=> Hypoxanthine. Inosine + Orthophosphate <=> Hypoxanthine + alpha-D-Ribose 1-phosphate (R01863, EC 2.4.2.1). Catalysed by purine-nucleoside phosphorylase: PNP (104263374); purine-nucleoside/S-methyl-5'-thioadenosine phosphorylase / adenosine deaminase: LACC1.
Step 6: Hypoxanthine <=> Xanthine. Hypoxanthine + NAD+ + H2O <=> Xanthine + NADH + H+ (R01768, EC 1.17.1.4). Catalysed by xanthine dehydrogenase/oxidase: XDH (104260521). Alternatively: Hypoxanthine + Oxygen + H2O <=> Xanthine + Hydrogen peroxide (R01769, EC 1.17.3.2). Catalysed by xanthine dehydrogenase/oxidase: XDH.
Step 7: Xanthine <=> Urate. Xanthine + NAD+ + H2O <=> Urate + NADH + H+ (R02103, EC 1.17.1.4). Catalysed by xanthine dehydrogenase/oxidase: XDH. Alternatively: Xanthine + H2O + Oxygen <=> Urate + Hydrogen peroxide (R02107, EC 1.17.3.2). Catalysed by xanthine dehydrogenase/oxidase: XDH.

## Reaction sequence 8
Step 1: ADP <=> dADP. dADP + Thioredoxin disulfide + H2O <=> Thioredoxin + ADP (R02017, EC 1.17.4.1). Catalysed by ribonucleoside-diphosphate reductase subunit M1: RRM1 (104259209); ribonucleoside-diphosphate reductase subunit M2: RRM2 (104258647), RRM2B (104264433).
Step 2: dADP <=> dATP. ATP + dADP <=> ADP + dATP (R01137, EC 2.7.4.6). Catalysed by nucleoside-diphosphate kinase: 104250687, 104252220, 104252473, NME7 (104262563); adenylate/nucleoside-diphosphate kinase: AK9 (104253026).
Step 3: New starting compound: GDP <=> dGDP. dGDP + Thioredoxin disulfide + H2O <=> GDP + Thioredoxin (R02019, EC 1.17.4.1). Catalysed by ribonucleoside-diphosphate reductase subunit M1: RRM1; ribonucleoside-diphosphate reductase subunit M2: RRM2, RRM2B.
Step 4: dGDP <=> dGTP. ATP + dGDP <=> ADP + dGTP (R01857, EC 2.7.4.6). Catalysed by nucleoside-diphosphate kinase: 104250687, 104252220, 104252473, NME7; adenylate/nucleoside-diphosphate kinase: AK9.
Step 5: New starting compound: CDP <=> dCDP. dCDP + Thioredoxin disulfide + H2O <=> Thioredoxin + CDP (R02024, EC 1.17.4.1). Catalysed by ribonucleoside-diphosphate reductase subunit M1: RRM1; ribonucleoside-diphosphate reductase subunit M2: RRM2, RRM2B.
Step 6: dCDP <=> dCTP. ATP + dCDP <=> ADP + dCTP (R02326, EC 2.7.4.6). Catalysed by nucleoside-diphosphate kinase: 104250687, 104252220, 104252473, NME7; adenylate/nucleoside-diphosphate kinase: AK9.
Step 7: New starting compound: UDP <=> dUDP. dUDP + Thioredoxin disulfide + H2O <=> Thioredoxin + UDP (R02018, EC 1.17.4.1). Catalysed by ribonucleoside-diphosphate reductase subunit M1: RRM1; ribonucleoside-diphosphate reductase subunit M2: RRM2, RRM2B.
Step 8: dUDP <=> dUTP. ATP + dUDP <=> ADP + dUTP (R02331, EC 2.7.4.6). Catalysed by nucleoside-diphosphate kinase: 104250687, 104252220, 104252473, NME7; adenylate/nucleoside-diphosphate kinase: AK9.

## Reaction sequence 9
Step 1: Pregnenolone <=> 17alpha-Hydroxypregnenolone. Pregnenolone + [Reduced NADPH---hemoprotein reductase] + Oxygen <=> 17alpha-Hydroxypregnenolone + [Oxidized NADPH---hemoprotein reductase] + H2O (R03783, EC 1.14.14.19). Catalysed by steroid 17alpha-monooxygenase / 17alpha-hydroxyprogesterone deacetylase: 104261700.
Step 2: 17alpha-Hydroxypregnenolone <=> Dehydroepiandrosterone. 17alpha-Hydroxypregnenolone + [Reduced NADPH---hemoprotein reductase] + Oxygen <=> Dehydroepiandrosterone + Acetate + [Oxidized NADPH---hemoprotein reductase] + H2O (R08517, EC 1.14.14.32). Catalysed by steroid 17alpha-monooxygenase / 17alpha-hydroxyprogesterone deacetylase: 104261700.
Step 3: Dehydroepiandrosterone <=> Androstenedione. Dehydroepiandrosterone + NAD+ <=> Androstenedione + NADH + H+ (R01837, EC 1.1.1.145, 5.3.3.1). Catalysed by 3beta-hydroxy-Delta5-steroid dehydrogenase / steroid Delta-isomerase: 104255879.
Step 4: Androstenedione <=> 19-Hydroxyandrost-4-ene-3,17-dione. Androstenedione + [Reduced NADPH---hemoprotein reductase] + Oxygen <=> 19-Hydroxyandrost-4-ene-3,17-dione + [Oxidized NADPH---hemoprotein reductase] + H2O (R01840, EC 1.14.14.14). Catalysed by aromatase: 104256103.
Step 5: 19-Hydroxyandrost-4-ene-3,17-dione <=> 19-Oxoandrost-4-ene-3,17-dione. 19-Hydroxyandrost-4-ene-3,17-dione + [Reduced NADPH---hemoprotein reductase] + Oxygen <=> 19-Oxoandrost-4-ene-3,17-dione + [Oxidized NADPH---hemoprotein reductase] + 2 H2O (R04759, EC 1.14.14.14). Catalysed by aromatase: 104256103.
Step 6: 19-Oxoandrost-4-ene-3,17-dione <=> Estrone. 19-Oxoandrost-4-ene-3,17-dione + Oxygen + [Reduced NADPH---hemoprotein reductase] <=> Estrone + Formate + [Oxidized NADPH---hemoprotein reductase] + H2O (R02351, EC 1.14.14.14). Catalysed by aromatase: 104256103.

## Reaction sequence 10
Step 1: 2-Oxoglutarate + Enzyme N6-(lipoyl)lysine => [Dihydrolipoyllysine-residue succinyltransferase] S-succinyldihydrolipoyllysine. 2-Oxoglutarate + Thiamin diphosphate <=> 3-Carboxy-1-hydroxypropyl-ThPP + CO2 (R00621, EC 1.2.4.2). Catalysed by 2-oxoglutarate dehydrogenase E1 component: OGDHL (104254908), OGDH (104263793). Then: 3-Carboxy-1-hydroxypropyl-ThPP + Enzyme N6-(lipoyl)lysine <=> [Dihydrolipoyllysine-residue succinyltransferase] S-succinyldihydrolipoyllysine + Thiamin diphosphate (R03316, EC 1.2.4.2). Catalysed by 2-oxoglutarate dehydrogenase E1 component: OGDHL, OGDH. Alternatively: 2-Oxoglutarate + Enzyme N6-(lipoyl)lysine <=> [Dihydrolipoyllysine-residue succinyltransferase] S-succinyldihydrolipoyllysine + CO2 (R01700, EC 1.2.4.2). Catalysed by 2-oxoglutarate dehydrogenase E1 component: OGDHL, OGDH.
Step 2: [Dihydrolipoyllysine-residue succinyltransferase] S-succinyldihydrolipoyllysine => Succinyl-CoA + Enzyme N6-(dihydrolipoyl)lysine. Succinyl-CoA + Enzyme N6-(dihydrolipoyl)lysine <=> CoA + [Dihydrolipoyllysine-residue succinyltransferase] S-succinyldihydrolipoyllysine (R02570, EC 2.3.1.61). Catalysed by 2-oxoglutarate dehydrogenase E2 component (dihydrolipoamide succinyltransferase): DLST (104262172).
Step 3: Enzyme N6-(dihydrolipoyl)lysine <=> Enzyme N6-(lipoyl)lysine. Enzyme N6-(dihydrolipoyl)lysine + NAD+ <=> Enzyme N6-(lipoyl)lysine + NADH + H+ (R07618, EC 1.8.1.4). Catalysed by dihydrolipoyl dehydrogenase: DLD (104256010).
Step 4: Succinyl-CoA <=> Succinate. GTP + Succinate + CoA <=> GDP + Orthophosphate + Succinyl-CoA (R00432, EC 6.2.1.4). Catalysed by succinyl-CoA synthetase alpha subunit: SUCLG1 (104251714); succinyl-CoA synthetase beta subunit: SUCLA2 (104253398), SUCLG2 (104265020). Alternatively: ITP + Succinate + CoA <=> IDP + Orthophosphate + Succinyl-CoA (R00727, EC 6.2.1.4). Catalysed by succinyl-CoA synthetase alpha subunit: SUCLG1; succinyl-CoA synthetase beta subunit: SUCLA2, SUCLG2.
Step 5: Succinate <=> Fumarate. Quinone + Succinate <=> Hydroquinone + Fumarate (R02164, EC 1.3.5.1). Catalysed by succinate dehydrogenase (ubiquinone) flavoprotein subunit: 104257646; succinate dehydrogenase (ubiquinone) iron-sulfur subunit: SDHB (104257550); succinate dehydrogenase (ubiquinone) cytochrome b560 subunit: SDHC (104261185); succinate dehydrogenase (ubiquinone) membrane anchor subunit: SDHD (104252139).
Step 6: Fumarate <=> (S)-Malate. (S)-Malate <=> Fumarate + H2O (R01082, EC 4.2.1.2). Catalysed by fumarate hydratase, class II: FH (104251687).
Step 7: (S)-Malate <=> Oxaloacetate. (S)-Malate + NAD+ <=> Oxaloacetate + NADH + H+ (R00342, EC 1.1.1.37). Catalysed by malate dehydrogenase: MDH1 (104255085); malate dehydrogenase: MDH2 (104257226).

## Reaction sequence 11
Step 1: UDP <=> dUDP. Reaction R02018 (RRM1, RRM2, RRM2B), as in step 7 of reaction sequence 8.
Step 2: dUDP <=> dUTP. Reaction R02331 (104250687, 104252220, 104252473, NME7, AK9), as in step 8 of reaction sequence 8.
Step 3: dUTP <=> dUMP. dUTP + H2O <=> dUMP + Diphosphate (R02100, EC 3.6.1.23). Catalysed by dUTP diphosphatase: DUT (104262661).
Step 4: dUMP <=> dTMP. dUMP + 5,10-Methylenetetrahydrofolate <=> Dihydrofolate + dTMP (R02101, EC 2.1.1.45). Catalysed by thymidylate synthase: TYMS (104261581).
Step 5: dTMP <=> dTDP. ATP + dTMP <=> ADP + dTDP (R02094, EC 2.7.4.9). Catalysed by dTMP kinase: DTYMK (104251964).
Step 6: dTDP <=> dTTP. ATP + dTDP <=> ADP + dTTP (R02093, EC 2.7.4.6). Catalysed by nucleoside-diphosphate kinase: 104250687, 104252220, 104252473, NME7; adenylate/nucleoside-diphosphate kinase: AK9.

## Reaction sequence 12
Step 1: Pregnenolone <=> 17alpha-Hydroxypregnenolone. Reaction R03783 (104261700), as in step 1 of reaction sequence 9.
Step 2: 17alpha-Hydroxypregnenolone <=> Dehydroepiandrosterone. Reaction R08517 (104261700), as in step 2 of reaction sequence 9.
Step 3: Dehydroepiandrosterone <=> Androstenedione. Reaction R01837 (104255879), as in step 3 of reaction sequence 9.
Step 4: Androstenedione <=> Testosterone. Testosterone + NAD+ <=> Androstenedione + NADH + H+ (R01836, EC 1.1.1.239). Catalysed by 17beta-estradiol 17-dehydrogenase / 3alpha(17beta)-hydroxysteroid dehydrogenase (NAD+): HSD17B2 (104261743). Alternatively: Testosterone + NADP+ <=> Androstenedione + NADPH + H+ (R01838, EC 1.1.1.64). Catalysed by testosterone 17beta-dehydrogenase (NADP+): HSD17B3 (104257731).
Step 5: Testosterone <=> Dihydrotestosterone. Dihydrotestosterone + NADP+ <=> Testosterone + NADPH + H+ (R02497, EC 1.3.1.22). Catalysed by 3-oxo-5-alpha-steroid 4-dehydrogenase 1: SRD5A1 (104259719); 3-oxo-5-alpha-steroid 4-dehydrogenase 2: SRD5A2 (104258806); 3-oxo-5-alpha-steroid 4-dehydrogenase 3 / polyprenol reductase: SRD5A3 (104251972).

## Reaction sequence 13
Step 1: IMP <=> Xanthosine 5'-phosphate. IMP + NAD+ + H2O <=> Xanthosine 5'-phosphate + NADH + H+ (R01130, EC 1.1.1.205). Catalysed by IMP dehydrogenase: IMPDH2 (104263136).
Step 2: Xanthosine 5'-phosphate <=> GMP. ATP + Xanthosine 5'-phosphate + Ammonia <=> AMP + Diphosphate + GMP (R01230, EC 6.3.5.2). Catalysed by GMP synthase (glutamine-hydrolysing): GMPS (104263076). Alternatively: ATP + Xanthosine 5'-phosphate + L-Glutamine + H2O <=> AMP + Diphosphate + GMP + L-Glutamate (R01231, EC 6.3.5.2). Catalysed by GMP synthase (glutamine-hydrolysing): GMPS.
Step 3: GMP <=> GDP. ATP + GMP <=> ADP + GDP (R00332, EC 2.7.4.8). Catalysed by guanylate kinase: GUK1 (104253883).
Step 4: GDP <=> GTP. ATP + GDP <=> ADP + GTP (R00330, EC 2.7.4.6). Catalysed by nucleoside-diphosphate kinase: 104250687, 104252220, 104252473, NME7; adenylate/nucleoside-diphosphate kinase: AK9.

## Reaction sequence 14
Step 1: UMP <=> UDP. ATP + UMP <=> ADP + UDP (R00158, EC 2.7.4.14). Catalysed by UMP-CMP kinase: CMPK1 (104260311).
Step 2: UDP <=> UTP. ATP + UDP <=> ADP + UTP (R00156, EC 2.7.4.6). Catalysed by nucleoside-diphosphate kinase: 104250687, 104252220, 104252473, NME7; adenylate/nucleoside-diphosphate kinase: AK9.
Step 3: UTP <=> CTP. ATP + UTP + Ammonia <=> ADP + Orthophosphate + CTP (R00571, EC 6.3.4.2). Catalysed by CTP synthase: CTPS2 (104254029), CTPS1 (104254282). Alternatively: ATP + UTP + L-Glutamine + H2O <=> ADP + Orthophosphate + CTP + L-Glutamate (R00573, EC 6.3.4.2). Catalysed by CTP synthase: CTPS2, CTPS1.
Step 4: CTP <=> CDP. ATP + CDP <=> ADP + CTP (R00570, EC 2.7.4.6). Catalysed by nucleoside-diphosphate kinase: 104250687, 104252220, 104252473, NME7; adenylate/nucleoside-diphosphate kinase: AK9.

## Reaction sequence 15
Step 1: Tetrahydrofolate <=> 5,10-Methylenetetrahydrofolate. 5,10-Methylenetetrahydrofolate + Glycine + H2O <=> Tetrahydrofolate + L-Serine (R00945, EC 2.1.2.1). Catalysed by glycine hydroxymethyltransferase: SHMT2 (104261367).
Step 2: 5,10-Methylenetetrahydrofolate <=> 5,10-Methenyltetrahydrofolate. 5,10-Methylenetetrahydrofolate + NADP+ <=> 5,10-Methenyltetrahydrofolate + NADPH (R01220, EC 1.5.1.5). Catalysed by methylenetetrahydrofolate dehydrogenase (NADP+) / methenyltetrahydrofolate cyclohydrolase / formyltetrahydrofolate synthetase: MTHFD1 (104257396). Alternatively: 5,10-Methylenetetrahydrofolate + NAD+ <=> 5,10-Methenyltetrahydrofolate + NADH (R01218, EC 1.5.1.15). Catalysed by methylenetetrahydrofolate dehydrogenase(NAD+) / 5,10-methenyltetrahydrofolate cyclohydrolase: MTHFD2 (104255438), MTHFD2L (104264846).
Step 3: 5,10-Methenyltetrahydrofolate <=> 10-Formyltetrahydrofolate. 5,10-Methenyltetrahydrofolate + H2O <=> 10-Formyltetrahydrofolate + H+ (R01655, EC 3.5.4.9). Catalysed by methylenetetrahydrofolate dehydrogenase (NADP+) / methenyltetrahydrofolate cyclohydrolase / formyltetrahydrofolate synthetase: MTHFD1; methylenetetrahydrofolate dehydrogenase(NAD+) / 5,10-methenyltetrahydrofolate cyclohydrolase: MTHFD2, MTHFD2L.
Step 4: 10-Formyltetrahydrofolate <=> Tetrahydrofolate. Tetrahydrofolate + Formate + ATP <=> ADP + Orthophosphate + 10-Formyltetrahydrofolate (R00943, EC 6.3.4.3). Catalysed by methylenetetrahydrofolate dehydrogenase (NADP+) / methenyltetrahydrofolate cyclohydrolase / formyltetrahydrofolate synthetase: MTHFD1; monofunctional C1-tetrahydrofolate synthase, mitochondrial: MTHFD1L (104258696).

## Reaction sequence 16 (genes listed for only part of it)
Step 1: Keratan sulfate <=> (Gal)2 (GlcNAc)2 (S)3. Reaction R07805.
Step 2: (Gal)2 (GlcNAc)2 (S)3 <=> (Gal)2 (GlcNAc)2 (S)2. G01945 + H2O <=> G01977 + Sulfate (R07806, EC 3.1.6.4). Catalysed by N-acetylgalactosamine-6-sulfatase: GALNS (104263598).
Step 3: (Gal)2 (GlcNAc)2 (S)2 <=> (Gal)1 (GlcNAc)2 (S)2. G01977 + H2O <=> G13073 + D-Galactose (R07807, EC 3.2.1.23). Catalysed by beta-galactosidase: GLB1 (104265002).
Step 4: (Gal)1 (GlcNAc)2 (S)2 <=> (Gal)1 (GlcNAc)2 (S)1. G13073 + H2O <=> G13074 + Sulfate (R07808, EC 3.1.6.14). Catalysed by N-acetylglucosamine-6-sulfatase: GNS (104257022).
Step 5: (Gal)1 (GlcNAc)2 (S)1 <=> (Gal)1 (GlcNAc)1 (S)1. G13074 + H2O <=> G01391 + N-Acetyl-D-glucosamine (R07809, EC 3.2.1.52). Catalysed by hexosaminidase: HEXB (104250405), HEXA (104262368).
Alternative to steps 4-5: (Gal)1 (GlcNAc)2 (S)2 <=> (Gal)1 (GlcNAc)1 (S)1. G13073 + H2O <=> G01391 + N-Acetyl-D-glucosamine 6-sulfate (R07810, EC 3.2.1.52). Catalysed by hexosaminidase: HEXB, HEXA.

## Reaction sequence 17
Step 1: GTP <=> (8S)-3',8-Cyclo-7,8-dihydroguanosine 5'-triphosphate. GTP + S-Adenosyl-L-methionine + Reduced acceptor <=> (8S)-3',8-Cyclo-7,8-dihydroguanosine 5'-triphosphate + 5'-Deoxyadenosine + L-Methionine + Acceptor (R09394, EC 4.1.99.22). Catalysed by GTP 3',8-cyclase / cyclic pyranopterin monophosphate synthase: MOCS1 (104257190).
Step 2: (8S)-3',8-Cyclo-7,8-dihydroguanosine 5'-triphosphate <=> Precursor Z. (8S)-3',8-Cyclo-7,8-dihydroguanosine 5'-triphosphate + H2O <=> Precursor Z + Diphosphate (R11372, EC 4.6.1.17). Catalysed by GTP 3',8-cyclase / cyclic pyranopterin monophosphate synthase: MOCS1.
Step 3: Precursor Z <=> Molybdopterin. Precursor Z + 2 Thiocarboxy-[sulfur-carrier protein] <=> Molybdopterin + 2 Sulfur-carrier protein (R09395, EC 2.8.1.12). Catalysed by molybdopterin synthase catalytic subunit: 104252794.
Step 4: Molybdopterin <=> Adenylated molybdopterin. ATP + Molybdopterin <=> Diphosphate + Adenylated molybdopterin (R09726, EC 2.7.7.75). Catalysed by gephyrin: GPHN (104254653).
Step 5: Adenylated molybdopterin <=> Molybdoenzyme molybdenum cofactor. Adenylated molybdopterin + Molybdate <=> Molybdoenzyme molybdenum cofactor + AMP + H2O (R09735, EC 2.10.1.1). Catalysed by gephyrin: GPHN.

## Reaction sequence 18 (genes listed for only part of it)
Step 1: UDP-N-acetyl-alpha-D-glucosamine <=> N-Acetyl-D-mannosamine. UDP-N-acetyl-alpha-D-glucosamine + H2O <=> N-Acetyl-D-mannosamine + UDP (R00414, EC 3.2.1.183). Catalysed by bifunctional UDP-N-acetylglucosamine 2-epimerase / N-acetylmannosamine kinase: GNE (104264212).
Step 2: N-Acetyl-D-mannosamine <=> N-Acetyl-D-mannosamine 6-phosphate. ATP + N-Acetyl-D-mannosamine <=> ADP + N-Acetyl-D-mannosamine 6-phosphate (R02705, EC 2.7.1.60). Catalysed by bifunctional UDP-N-acetylglucosamine 2-epimerase / N-acetylmannosamine kinase: GNE.
Step 3: N-Acetyl-D-mannosamine 6-phosphate <=> N-Acetylneuraminate 9-phosphate. N-Acetylneuraminate 9-phosphate + Orthophosphate <=> N-Acetyl-D-mannosamine 6-phosphate + Phosphoenolpyruvate + H2O (R04435, EC 2.5.1.56, 2.5.1.57). Catalysed by sialic acid synthase: NANS (104263825).
Step 4: N-Acetylneuraminate 9-phosphate <=> N-Acetylneuraminate. N-Acetylneuraminate 9-phosphate + H2O <=> N-Acetylneuraminate + Orthophosphate (R01805, EC 3.1.3.29). Catalysed by N-acylneuraminate-9-phosphatase: NANP (104256209).
Step 5: N-Acetylneuraminate <=> CMP-N-acetylneuraminate. CTP + N-Acetylneuraminate <=> Diphosphate + CMP-N-acetylneuraminate (R01117, EC 2.7.7.43). Catalysed by N-acylneuraminate/3-deoxy-D-glycero-D-galacto-nononate cytidylyltransferase: CMAS (104262592).
Step 6: CMP-N-acetylneuraminate <=> CMP-N-glycoloylneuraminate. Reaction R01115.

## Reaction sequence 19
Step 1: L-Tyrosine <=> 3-Iodo-L-tyrosine. Hydroiodic acid + 3-Iodo-L-tyrosine <=> Iodine + L-Tyrosine (R03539, EC 1.11.1.8). Catalysed by thyroid peroxidase: TPO (104252217).
Step 2: 3-Iodo-L-tyrosine <=> 3,5-Diiodo-L-tyrosine. Hydroiodic acid + 3,5-Diiodo-L-tyrosine <=> 3-Iodo-L-tyrosine + Iodine (R03973, EC 1.11.1.8). Catalysed by thyroid peroxidase: TPO.
Step 3: 3,5-Diiodo-L-tyrosine <=> Triiodothyronine. 3-Iodo-L-tyrosine + 3,5-Diiodo-L-tyrosine + Hydrogen peroxide <=> Triiodothyronine + Dehydroalanine + 2 H2O (R03953, EC 1.11.1.8). Catalysed by thyroid peroxidase: TPO.
Step 4: From the product of step 2: 3,5-Diiodo-L-tyrosine <=> Thyroxine. 2 3,5-Diiodo-L-tyrosine + Hydrogen peroxide <=> Thyroxine + Dehydroalanine + 2 H2O (R03208, EC 1.11.1.8). Catalysed by thyroid peroxidase: TPO.

## Reaction sequence 20
Step 1: IMP <=> N6-(1,2-Dicarboxyethyl)-AMP. GTP + IMP + L-Aspartate <=> GDP + Orthophosphate + N6-(1,2-Dicarboxyethyl)-AMP (R01135, EC 6.3.4.4). Catalysed by adenylosuccinate synthase: ADSS1 (104261780), ADSS2 (104262118).
Step 2: N6-(1,2-Dicarboxyethyl)-AMP <=> AMP. N6-(1,2-Dicarboxyethyl)-AMP <=> Fumarate + AMP (R01083, EC 4.3.2.2). Catalysed by adenylosuccinate lyase: ADSL (104251008).
Step 3: AMP => ADP. ATP + AMP <=> 2 ADP (R00127, EC 2.7.4.3). Catalysed by adenylate kinase: AK7 (104250609), AK8 (104252132), AK1 (104253733), AK5 (104254768), AK4 (104255589), AK2 (104257919); adenylate kinase: AK6 (104250388); adenylate/nucleoside-diphosphate kinase: AK9. Alternatively: Nucleoside triphosphate + AMP <=> NDP + ADP (R00333, EC 2.7.4.10). Catalysed by nucleoside-triphosphate--adenylate kinase: AK3 (104252183).
Step 4: ADP <=> ATP. ATP + NDP <=> ADP + Nucleoside triphosphate (R00331, EC 2.7.4.6). Catalysed by nucleoside-diphosphate kinase: 104250687, 104252220, 104252473, NME7; adenylate/nucleoside-diphosphate kinase: AK9.

## Reaction sequence 21
Step 1: 1-Phosphatidyl-D-myo-inositol <=> 1-Phosphatidyl-1D-myo-inositol 4-phosphate. ATP + 1-Phosphatidyl-D-myo-inositol <=> ADP + 1-Phosphatidyl-1D-myo-inositol 4-phosphate (R03361, EC 2.7.1.67). Catalysed by phosphatidylinositol 4-kinase A: PI4KA (104258655); phosphatidylinositol 4-kinase type 2: PI4K2B (104250599), PI4K2A (104261471); phosphatidylinositol 4-kinase B: PI4KB (104257380).
Step 2: 1-Phosphatidyl-1D-myo-inositol 4-phosphate <=> 1-Phosphatidyl-D-myo-inositol 4,5-bisphosphate. ATP + 1-Phosphatidyl-1D-myo-inositol 4-phosphate <=> ADP + 1-Phosphatidyl-D-myo-inositol 4,5-bisphosphate (R03469, EC 2.7.1.68). Catalysed by 1-phosphatidylinositol-4-phosphate 5-kinase: PIP5K1C (104253523), PIP5K1B (104254705), PIP5K1A (104257428).
Step 3: 1-Phosphatidyl-D-myo-inositol 4,5-bisphosphate <=> D-myo-Inositol 1,4,5-trisphosphate. 1-Phosphatidyl-D-myo-inositol 4,5-bisphosphate + H2O <=> D-myo-Inositol 1,4,5-trisphosphate + 1,2-Diacyl-sn-glycerol (R03435, EC 3.1.4.11). Catalysed by phosphatidylinositol phospholipase C, gamma-1: PLCG1 (104254945), 104263331; phosphatidylinositol phospholipase C, delta: PLCD1 (104254031), PLCD3 (104256703); phosphatidylinositol phospholipase C, beta: PLCB4 (104255907), PLCB1 (104258535), PLCB2 (104260409); phosphatidylinositol phospholipase C, gamma-2: PLCG2 (104250779); phosphatidylinositol phospholipase C, epsilon: PLCE1 (104263017); phosphatidylinositol phospholipase C, eta: PLCH1 (104263576).
Step 4: D-myo-Inositol 1,4,5-trisphosphate <=> 1D-myo-Inositol 1,3,4,5-tetrakisphosphate. ATP + D-myo-Inositol 1,4,5-trisphosphate <=> ADP + 1D-myo-Inositol 1,3,4,5-tetrakisphosphate (R03433, EC 2.7.1.127). Catalysed by 1D-myo-inositol-triphosphate 3-kinase: ITPKA (104259996).

## Reaction sequence 22 (genes listed for only part of it)
Step 1: Palmitoyl-CoA <=> 3-Dehydrosphinganine. Reaction R01281.
Step 2: 3-Dehydrosphinganine <=> Sphinganine. Sphinganine + NADP+ <=> 3-Dehydrosphinganine + NADPH + H+ (R02978, EC 1.1.1.102). Catalysed by 3-dehydrosphinganine reductase: KDSR (104256926).
Step 3: Sphinganine <=> Dihydroceramide. Acyl-CoA + Sphinganine <=> CoA + Dihydroceramide (R06517, EC 2.3.1.291, 2.3.1.297, 2.3.1.298, 2.3.1.299). Catalysed by sphingoid base N-stearoyltransferase: CERS1 (104260787); sphingoid base N-palmitoyltransferase: CERS5 (104252040); very-long-chain ceramide synthase: CERS4 (104254225), 104262558; very-long-chain ceramide synthase / ultra-long-chain ceramide synthase: CERS3 (104257033).
Step 4: Dihydroceramide <=> N-Acylsphingosine. Dihydroceramide + 2 Ferrocytochrome b5 + Oxygen + 2 H+ <=> N-Acylsphingosine + 2 Ferricytochrome b5 + 2 H2O (R06519, EC 1.14.19.17). Catalysed by sphingolipid 4-desaturase/C4-monooxygenase: DEGS1 (104252909), DEGS2 (104253813).
Step 5: N-Acylsphingosine <=> Sphingosine. N-Acylsphingosine + H2O <=> Fatty acid + Sphingosine (R01494, EC 3.5.1.23). Catalysed by alkaline ceramidase: ACER1 (104264044), ACER2 (104264232); acid ceramidase: ASAH1 (104251160); neutral ceramidase: ASAH2 (104260456).

## Reaction sequence 23
Step 1: N-Acylsphingosine <=> Galactosylceramide. UDP-alpha-D-galactose + N-Acylsphingosine <=> UDP + Galactosylceramide (R01500, EC 2.4.1.47). Catalysed by ceramide galactosyltransferase: UGT8 (104259532), 104264940.
Step 2: Galactosylceramide <=> Sulfatide. 3'-Phosphoadenylyl sulfate + Galactosylceramide <=> Adenosine 3',5'-bisphosphate + Sulfatide (R04017, EC 2.8.2.11). Catalysed by galactosylceramide sulfotransferase: GAL3ST1 (104258176).
Step 3: New starting compound: 1-Alkyl-2-acylglycerol <=> Galactosyl-1-alkyl-2-acylglycerol. 1-Alkyl-2-acylglycerol + UDP-alpha-D-galactose <=> Galactosyl-1-alkyl-2-acylglycerol + UDP (R10804, EC 2.4.1.47). Catalysed by ceramide galactosyltransferase: UGT8, 104264940.
Step 4: Galactosyl-1-alkyl-2-acylglycerol <=> Seminolipid. 3'-Phosphoadenylyl sulfate + Galactosyl-1-alkyl-2-acylglycerol <=> Adenosine 3',5'-bisphosphate + Seminolipid (R10805, EC 2.8.2.11). Catalysed by galactosylceramide sulfotransferase: GAL3ST1.

## Reaction sequence 24
Step 1: Acetyl-CoA <=> Malonyl-CoA. ATP + Acetyl-CoA + HCO3- <=> ADP + Orthophosphate + Malonyl-CoA (R00742, EC 6.4.1.2). Catalysed by acetyl-CoA carboxylase / biotin carboxylase 2: ACACB (104259302); acetyl-CoA carboxylase / biotin carboxylase 1: ACACA (104254663).
Step 2: Malonyl-CoA <=> Malonyl-[acyl-carrier protein]. Malonyl-CoA + Acyl-carrier protein <=> CoA + Malonyl-[acyl-carrier protein] (R01626, EC 2.3.1.39, 2.3.1.85). Catalysed by [acyl-carrier-protein] S-malonyltransferase: MCAT (104250835); fatty acid synthase, animal type: FASN.
Step 3: From the substrate of step 1: Acetyl-CoA <=> Acetyl-[acyl-carrier protein]. Acetyl-CoA + Acyl-carrier protein <=> CoA + Acetyl-[acyl-carrier protein] (R01624, EC 2.3.1.85). Catalysed by fatty acid synthase, animal type: FASN.
Step 4: Acetyl-[acyl-carrier protein] + Malonyl-[acyl-carrier protein] <=> Acetoacetyl-[acp]. Reaction R04355 (FASN, OXSM), as in step 1 of reaction sequence 1.

## Reaction sequence 25
Step 1: sn-Glycerol 3-phosphate <=> 1-Acyl-sn-glycerol 3-phosphate. sn-Glycerol 3-phosphate + Acyl-CoA <=> 1-Acyl-sn-glycerol 3-phosphate + CoA (R00851, EC 2.3.1.15). Catalysed by glycerol-3-phosphate O-acyltransferase 1/2: GPAM (104253908); glycerol-3-phosphate O-acyltransferase 3/4: GPAT4 (104251822), AGPAT9 (104255073), 104261245.
Step 2: 1-Acyl-sn-glycerol 3-phosphate <=> Phosphatidate. Phosphatidate + CoA <=> 1-Acyl-sn-glycerol 3-phosphate + Acyl-CoA (R02241, EC 2.3.1.51). Catalysed by lysocardiolipin and lysophospholipid acyltransferase: LCLAT1 (104251901); lysophospholipid acyltransferase 1/2: MBOAT2 (104259280), MBOAT1 (104265025); lysophosphatidic acid acyltransferase / lysophosphatidylinositol acyltransferase: AGPAT3 (104254548), AGPAT4 (104254724).
Step 3: Phosphatidate <=> 1,2-Diacyl-sn-glycerol. Phosphatidate + H2O <=> 1,2-Diacyl-sn-glycerol + Orthophosphate (R02239, EC 3.1.3.4). Catalysed by phospholipid phosphatase: PLPP2 (104254348), PLPP1 (104260447), PLPP3 (104261731); phosphatidate phosphatase LPIN: LPIN3 (104254989), LPIN2 (104258584), LPIN1 (104259828).
Step 4: 1,2-Diacyl-sn-glycerol <=> Triacylglycerol. Triacylglycerol + CoA <=> 1,2-Diacyl-sn-glycerol + Acyl-CoA (R02251, EC 2.3.1.20). Catalysed by diacylglycerol O-acyltransferase 2: DGAT2 (104251567).

## Reaction sequence 26
Step 1: D-Fructose 6-phosphate <=> D-Glucosamine 6-phosphate. L-Glutamine + D-Fructose 6-phosphate <=> L-Glutamate + D-Glucosamine 6-phosphate (R00768, EC 2.6.1.16). Catalysed by glutamine---fructose-6-phosphate transaminase (isomerizing): GFPT2 (104250872), GFPT1 (104258267).
Step 2: D-Glucosamine 6-phosphate <=> N-Acetyl-D-glucosamine 6-phosphate. Acetyl-CoA + D-Glucosamine 6-phosphate <=> CoA + N-Acetyl-D-glucosamine 6-phosphate (R02058, EC 2.3.1.4). Catalysed by glucosamine-phosphate N-acetyltransferase: GNPNAT1 (104252068).
Step 3: N-Acetyl-D-glucosamine 6-phosphate <=> N-Acetyl-alpha-D-glucosamine 1-phosphate (R08193, EC 5.4.2.3). Catalysed by phosphoacetylglucosamine mutase: PGM3 (104251207).
Step 4: N-Acetyl-alpha-D-glucosamine 1-phosphate <=> UDP-N-acetyl-alpha-D-glucosamine. UTP + N-Acetyl-alpha-D-glucosamine 1-phosphate <=> Diphosphate + UDP-N-acetyl-alpha-D-glucosamine (R00416, EC 2.7.7.23). Catalysed by UDP-N-acetylglucosamine/UDP-N-acetylgalactosamine diphosphorylase: UAP1L1 (104251808), UAP1 (104258745).

## Reaction sequence 27
Step 1: L-Ornithine <=> L-Glutamate 5-semialdehyde. L-Ornithine + 2-Oxoglutarate <=> L-Glutamate 5-semialdehyde + L-Glutamate (R00667, EC 2.6.1.13). Catalysed by ornithine--oxo-acid transaminase: 104252728, OAT (104264475).
Step 2: L-Glutamate 5-semialdehyde <=> (S)-1-Pyrroline-5-carboxylate. L-Glutamate 5-semialdehyde <=> (S)-1-Pyrroline-5-carboxylate + H2O (R03314). Non-enzymatic.
Step 3: (S)-1-Pyrroline-5-carboxylate <=> L-Proline. L-Proline + NAD+ <=> (S)-1-Pyrroline-5-carboxylate + NADH + H+ (R01248, EC 1.5.1.2). Catalysed by pyrroline-5-carboxylate reductase: PYCR1 (104251633). Alternatively: L-Proline + NADP+ <=> (S)-1-Pyrroline-5-carboxylate + NADPH + H+ (R01251, EC 1.5.1.2). Catalysed by pyrroline-5-carboxylate reductase: PYCR1.
Step 4: L-Proline <=> (S)-1-Pyrroline-5-carboxylate. L-Proline + Quinone <=> (S)-1-Pyrroline-5-carboxylate + Hydroquinone (R01253, EC 1.5.5.2). Catalysed by proline dehydrogenase: PRODH (104260693).

## Reaction sequence 28
Step 1: L-Glutamate <=> 4-Aminobutanoate. L-Glutamate <=> 4-Aminobutanoate + CO2 (R00261, EC 4.1.1.15). Catalysed by glutamate decarboxylase: GAD1 (104253677).
Step 2: 4-Aminobutanoate <=> Succinate semialdehyde. 4-Aminobutanoate + 2-Oxoglutarate <=> Succinate semialdehyde + L-Glutamate (R01648, EC 2.6.1.19). Catalysed by 4-aminobutyrate aminotransferase / (S)-3-amino-2-methylpropionate transaminase: ABAT (104256681).
Step 3: Succinate semialdehyde <=> Succinate. Succinate semialdehyde + NAD+ + H2O <=> Succinate + NADH + H+ (R00713, EC 1.2.1.24). Catalysed by succinate-semialdehyde dehydrogenase: ALDH5A1 (104261161).

## Reaction sequence 29
Step 1: Dimethylallyl diphosphate + Isopentenyl diphosphate <=> Geranyl diphosphate. Dimethylallyl diphosphate + Isopentenyl diphosphate <=> Diphosphate + Geranyl diphosphate (R01658, EC 2.5.1.1). Catalysed by farnesyl diphosphate synthase: FDPS (104264022); geranylgeranyl diphosphate synthase, type III: GGPS1 (104252694).
Step 2: Geranyl diphosphate + Isopentenyl diphosphate <=> trans,trans-Farnesyl diphosphate. Geranyl diphosphate + Isopentenyl diphosphate <=> Diphosphate + trans,trans-Farnesyl diphosphate (R02003, EC 2.5.1.10). Catalysed by farnesyl diphosphate synthase: FDPS; geranylgeranyl diphosphate synthase, type III: GGPS1.
Step 3: trans,trans-Farnesyl diphosphate + Isopentenyl diphosphate <=> Geranylgeranyl diphosphate. trans,trans-Farnesyl diphosphate + Isopentenyl diphosphate <=> Diphosphate + Geranylgeranyl diphosphate (R02061, EC 2.5.1.29). Catalysed by geranylgeranyl diphosphate synthase, type III: GGPS1.

## Reaction sequence 30
Step 1: 1D-myo-Inositol 1,3,4-trisphosphate <=> 1D-myo-Inositol 1,3,4,6-tetrakisphosphate. ATP + 1D-myo-Inositol 1,3,4-trisphosphate <=> ADP + 1D-myo-Inositol 1,3,4,6-tetrakisphosphate (R03429, EC 2.7.1.159). Catalysed by inositol-1,3,4-trisphosphate 5/6-kinase / inositol-tetrakisphosphate 1-kinase: ITPK1 (104259981).
Step 2: 1D-myo-Inositol 1,3,4,6-tetrakisphosphate <=> 1D-myo-Inositol 1,3,4,5,6-pentakisphosphate. ATP + 1D-myo-Inositol 1,3,4,6-tetrakisphosphate <=> ADP + 1D-myo-Inositol 1,3,4,5,6-pentakisphosphate (R03478, EC 2.7.1.140). Catalysed by inositol-polyphosphate multikinase: IPMK (104264863).
Step 3: 1D-myo-Inositol 1,3,4,5,6-pentakisphosphate <=> Phytic acid. Phytic acid + ADP <=> 1D-myo-Inositol 1,3,4,5,6-pentakisphosphate + ATP (R05202, EC 2.7.1.158). Catalysed by inositol-pentakisphosphate 2-kinase: IPPK (104251198).

## Reaction sequence 31
Step 1: (Gal)2 (GlcA)1 (Xyl)1 (Ser)1 <=> (Gal)2 (GalNAc)1 (GlcA)1 (Xyl)1 (Ser)1. UDP-N-acetyl-D-galactosamine + G00157 <=> UDP + G00158 (R05929, EC 2.4.1.174). Catalysed by chondroitin sulfate N-acetylgalactosaminyltransferase 1/2: CSGALNACT1 (104256129), 104256686.

The pathway described above: Metabolic pathways - Gavia stellata (red-throated loon)
KEGG pathway gste01100
